One subsystem of EMBL GEMs Peptoniphilus lacrimalis DSM 7455, a genome-scale metabolic model of Peptoniphilus lacrimalis DSM 7455: 7 reactions and 3 genes.
The model file names no subsystems; reactions are grouped by the subsystem or pathway that their identifiers have in BiGG, VMH, KEGG or MetaCyc, so a group may be only a fragment of its pathway.

- H2O + 3'-AMP → Adenosine + Phosphate in the cytosol. 3  nucleotidase  3  AMP (EC 3.1.3.6), encoded by WP_019034902.1.
- GTP + NAD+ → GDP + H+ + NADP+ in the cytosol. NAD kinase  GTP (EC 2.7.1.23), encoded by WP_019035236.1.
- DATP + NAD+ → DADP + H+ + NADP+ in the cytosol. NAD kinase  dATP (EC 2.7.1.23), encoded by WP_019035236.1.
- DGTP + NAD+ → DGDP + H+ + NADP+ in the cytosol. NAD kinase  dGTP (EC 2.7.1.23), encoded by WP_019035236.1.
- DCTP + NAD+ → DCDP + H+ + NADP+ in the cytosol. NAD kinase  dCTP (EC 2.7.1.23), encoded by WP_019035236.1.
- DTTP + NAD+ → DTDP + H+ + NADP+ in the cytosol. NAD kinase  dTTP (EC 2.7.1.23), encoded by WP_019035236.1.
- ATP + 2-(Formamido)-N1-(5-phospho-D-ribosyl)acetamidine → ADP + 5-amino-1-(5-phospho-D-ribosyl)imidazole + H+ + Phosphate in the cytosol. Phosphoribosylaminoimidazole synthetase (EC 6.3.3.1), encoded by WP_009345033.1.

Genes: WP_019034902.1, WP_019035236.1, WP_009345033.1

Subsystem: Nucleotides and nucleic acids